A KEGG organism pathway
Organism: Lactiplantibacillus plantarum B21 (Prokaryotes > Bacteria > Bacilli > Lactiplantibacillus) (part 4 of 5)
Projected from a reference pathway through KEGG orthologs, so not all of it need apply to this organism.

Further reactions
  Taurine <=> L-Cysteate. L-Cysteate <=> Taurine + CO2 (R01682, EC 4.1.1.15). Catalysed by glutamate decarboxylase: SH83_14150.
  Phosphoenolpyruvate <=> Pyruvate. Nucleoside triphosphate + Pyruvate <=> NDP + Phosphoenolpyruvate (R02320, EC 2.7.1.40). Catalysed by pyruvate kinase: SH83_07860.
  2-Oxoglutarate <=> Succinyl-CoA. 2-Oxoglutarate + CoA + NAD+ <=> Succinyl-CoA + CO2 + NADH + H+ (R08549, EC 1.2.1.105). Catalysed by dihydrolipoyl dehydrogenase: SH83_09120.
  D-Glutamate <=> D-Glutamine. D-Glutamine + H2O <=> D-Glutamate + Ammonia (R01579, EC 3.5.1.2). Catalysed by phosphoribosylformylglycinamidine synthase subunit PurQ / glutaminase: SH83_11465.
  (S)-Malate <=> (S)-Lactate. (S)-Malate <=> (S)-Lactate + CO2 (R11074, EC 4.1.1.101). Catalysed by malolactic enzyme: SH83_04640.
  4-Hydroxyphenylacetate <=> 3,4-Dihydroxyphenylacetate. 4-Hydroxyphenylacetate + Oxygen + NADH + H+ <=> 3,4-Dihydroxyphenylacetate + NAD+ + H2O (R02698, EC 1.14.14.9). Catalysed by 4-hydroxyphenylacetate 3-monooxygenase: SH83_00305.
  Isoquercitrin <=> Rutin. Rutin + H2O <=> Isoquercitrin + beta-L-Rhamnose (R13063, EC 3.2.1.40). Catalysed by alpha-L-rhamnosidase: SH83_14370, SH83_14380.
  D-Ribulose 5-phosphate <=> D-Ribitol 5-phosphate. D-Ribitol 5-phosphate + NAD+ <=> D-Ribulose 5-phosphate + NADH + H+ (R01524, EC 1.1.1.137). Catalysed by ribulose-5-phosphate 2-dehydrogenase: SH83_07560.
  D-Ribulose 5-phosphate <=> D-Ribitol 5-phosphate. D-Ribitol 5-phosphate + NADP+ <=> D-Ribulose 5-phosphate + NADPH + H+ (R01525, EC 1.1.1.137). Catalysed by ribulose-5-phosphate 2-dehydrogenase: SH83_07560.
  GTP <=> Guanosine 3'-diphosphate 5'-triphosphate. ATP + GTP <=> AMP + Guanosine 3'-diphosphate 5'-triphosphate (R00429, EC 2.7.6.5). Catalysed by GTP diphosphokinase / guanosine-3',5'-bis(diphosphate) 3'-diphosphatase: SH83_08265; GTP pyrophosphokinase: SH83_01255, SH83_09405.
  Guanosine 3'-diphosphate 5'-triphosphate <=> Guanosine 3',5'-bis(diphosphate). Guanosine 3'-diphosphate 5'-triphosphate + H2O <=> Guanosine 3',5'-bis(diphosphate) + Orthophosphate (R03409, EC 3.6.1.11, 3.6.1.40). Catalysed by exopolyphosphatase / guanosine-5'-triphosphate,3'-diphosphate pyrophosphatase: SH83_01965, SH83_03415, SH83_03425.
  Guanosine 3',5'-bis(diphosphate) <=> GDP. Guanosine 3',5'-bis(diphosphate) + H2O <=> GDP + Diphosphate (R00336, EC 3.1.7.2). Catalysed by GTP diphosphokinase / guanosine-3',5'-bis(diphosphate) 3'-diphosphatase: SH83_08265.
  GDP <=> GTP. GTP + Pyruvate <=> GDP + Phosphoenolpyruvate (R00430, EC 2.7.1.40). Catalysed by pyruvate kinase: SH83_07860.
  Guanine <=> GMP. GMP + Diphosphate <=> Guanine + 5-Phospho-alpha-D-ribose 1-diphosphate (R01229, EC 2.4.2.22, 2.4.2.8). Catalysed by hypoxanthine phosphoribosyltransferase: SH83_02300; xanthine phosphoribosyltransferase: SH83_04725.
  Xanthine <=> Xanthosine 5'-phosphate. Xanthosine 5'-phosphate + Diphosphate <=> Xanthine + 5-Phospho-alpha-D-ribose 1-diphosphate (R02142, EC 2.4.2.22, 2.4.2.8). Catalysed by hypoxanthine phosphoribosyltransferase: SH83_02300; xanthine phosphoribosyltransferase: SH83_04725.
  dGTP <=> dGMP. dGTP + H2O <=> dGMP + Diphosphate (R01855, EC 3.6.1.-). Catalysed by XTP/dITP diphosphohydrolase: SH83_09745, SH83_13730.
  GTP <=> dGTP. GTP + Formate <=> dGTP + CO2 + H2O (R11633, EC 1.1.98.6). Catalysed by ribonucleoside-triphosphate reductase (formate): SH83_12305.
  Dihydrofolate <=> Folate. Dihydrofolate + NAD+ <=> Folate + NADH + H+ (R02235, EC 1.5.1.3). Catalysed by dihydrofolate reductase: SH83_07745.
  Folate <=> Tetrahydrofolate. Tetrahydrofolate + 2 NAD+ <=> Folate + 2 NADH + 2 H+ (R00937, EC 1.5.1.3). Catalysed by dihydrofolate reductase: SH83_07745.
  Folinic acid <=> 5,10-Methenyltetrahydrofolate. ATP + Folinic acid + H+ <=> ADP + Orthophosphate + 5,10-Methenyltetrahydrofolate (R02301, EC 6.3.3.2). Catalysed by 5-formyltetrahydrofolate cyclo-ligase: SH83_06520.
  Tetrahydrofolate <=> 10-Formyltetrahydrofolate. L-Methionyl-tRNA + 10-Formyltetrahydrofolate <=> Tetrahydrofolate + N-Formylmethionyl-tRNA (R03940, EC 2.1.2.9). Catalysed by methionyl-tRNA formyltransferase: SH83_06725.
  Tetrahydrofolate <=> 5,10-Methenyltetrahydrofolate. 5'-Phosphoribosylglycinamide + 5,10-Methenyltetrahydrofolate + H2O <=> 5'-Phosphoribosyl-N-formylglycinamide + Tetrahydrofolate (R04326, EC 2.1.2.2). Catalysed by phosphoribosylglycinamide formyltransferase 1: SH83_11445.
  Folate <=> Tetrahydrofolate. Tetrahydrofolate + 2 NADP+ <=> Folate + 2 NADPH + 2 H+ (R00940, EC 1.5.1.3). Catalysed by dihydrofolate reductase: SH83_07745.
  Dihydrofolate <=> Folate. Dihydrofolate + NADP+ <=> Folate + NADPH + H+ (R02236, EC 1.5.1.3). Catalysed by dihydrofolate reductase: SH83_07745.
  L-Methionine <=> Methanethiol. O-Acetyl-L-homoserine + Methanethiol <=> L-Methionine + Acetate (R00651, EC 2.5.1.49). Catalysed by O-acetylhomoserine (thiol)-lyase: SH83_10785.
  P1,P4-Bis(5'-adenosyl)tetraphosphate <=> ADP. P1,P4-Bis(5'-adenosyl)tetraphosphate + H2O <=> 2 ADP (R00125, EC 3.6.1.41). Catalysed by bis(5'-nucleosyl)-tetraphosphatase (symmetrical): SH83_06370.
  AMP <=> Adenine. AMP + Diphosphate <=> Adenine + 5-Phospho-alpha-D-ribose 1-diphosphate (R00190, EC 2.4.2.7). Catalysed by adenine phosphoribosyltransferase: SH83_08850.
  dATP <=> dADP. dATP + Pyruvate <=> dADP + Phosphoenolpyruvate (R01138, EC 2.7.1.40). Catalysed by pyruvate kinase: SH83_07860.
  dADP <=> dAMP. ATP + dAMP <=> ADP + dADP (R01547, EC 2.7.4.3). Catalysed by adenylate kinase: SH83_04375.
  ATP <=> dATP. ATP + Formate <=> dATP + CO2 + H2O (R11634, EC 1.1.98.6). Catalysed by ribonucleoside-triphosphate reductase (formate): SH83_12305.
  L-Methionine <=> L-Methionine S-oxide. L-Methionine + Thioredoxin disulfide + H2O <=> L-Methionine S-oxide + Thioredoxin (R02025, EC 1.8.4.14). Catalysed by L-methionine (R)-S-oxide reductase: SH83_09990.
  1-(5'-Phosphoribosyl)-5-amino-4-imidazolecarboxamide <=> 5-Amino-4-imidazolecarboxyamide. 1-(5'-Phosphoribosyl)-5-amino-4-imidazolecarboxamide + Diphosphate <=> 5-Amino-4-imidazolecarboxyamide + 5-Phospho-alpha-D-ribose 1-diphosphate (R04378, EC 2.4.2.7). Catalysed by adenine phosphoribosyltransferase: SH83_08850.
  Hypoxanthine <=> Adenine. Adenine + H2O <=> Hypoxanthine + Ammonia (R01244, EC 3.5.4.2). Catalysed by adenine deaminase: SH83_13865.
  IMP <=> Hypoxanthine. IMP + Diphosphate <=> Hypoxanthine + 5-Phospho-alpha-D-ribose 1-diphosphate (R01132, EC 2.4.2.8). Catalysed by hypoxanthine phosphoribosyltransferase: SH83_02300.
  IMP <=> GMP. IMP + Ammonia + NADP+ <=> GMP + NADPH + H+ (R01134, EC 1.7.1.7). Catalysed by GMP reductase: SH83_13650.
  Dimethylallyl diphosphate <=> tRNA containing 6-isopentenyladenosine. Dimethylallyl diphosphate + tRNA adenine <=> Diphosphate + tRNA containing 6-isopentenyladenosine (R01122, EC 2.5.1.75). Catalysed by tRNA dimethylallyltransferase: SH83_06560.
  2-Oxobutanoate <=> Propanoyl-CoA. 2-Oxobutanoate + CoA <=> Propanoyl-CoA + Formate (R06987, EC 2.3.1.54). Catalysed by formate C-acetyltransferase: SH83_13800.
  D-Fructose <=> D-Fructose 6-phosphate. ATP + D-Fructose <=> ADP + D-Fructose 6-phosphate (R00760, EC 2.7.1.4). Catalysed by fructokinase: SH83_00785, SH83_13495, SH83_15085.
  D-Fructose 1-phosphate <=> Glycerone phosphate. D-Fructose 1-phosphate <=> Glycerone phosphate + D-Glyceraldehyde (R02568, EC 4.1.2.13). Catalysed by fructose-bisphosphate aldolase, class II: SH83_01440.
  D-Fructose 1-phosphate <=> D-Fructose 1,6-bisphosphate. ATP + D-Fructose 1-phosphate <=> ADP + D-Fructose 1,6-bisphosphate (R13203, EC 2.7.1.56). Catalysed by 1-phosphofructokinase: SH83_08890.
  D-Mannose <=> D-Mannose 6-phosphate. Protein N(pi)-phospho-L-histidine + D-Mannose <=> Protein histidine + D-Mannose 6-phosphate (R02630, EC 2.7.1.191). Catalysed by mannose PTS system EIIA component: SH83_02555; mannose PTS system EIIAB component: SH83_02500; mannose PTS system EIIC component: SH83_02505; mannose PTS system EIID component: SH83_02510.
  D-Fructose <=> D-Fructose 1-phosphate. Protein N(pi)-phospho-L-histidine + D-Fructose <=> Protein histidine + D-Fructose 1-phosphate (R03232, EC 2.7.1.202). Catalysed by fructose PTS system EIIA component: SH83_13515; fructose PTS system EIIB component: SH83_02560, SH83_13510; fructose PTS system EIIBC or EIIC component: SH83_08895, SH83_13505.
  alpha-D-Glucose <=> beta-D-Glucose (R01602, EC 5.1.3.3). Catalysed by aldose 1-epimerase: SH83_03345, SH83_07200, SH83_14445.
  beta-D-Glucose <=> beta-D-Glucose 6-phosphate. ATP + beta-D-Glucose <=> ADP + beta-D-Glucose 6-phosphate (R01600, EC 2.7.1.2). Catalysed by glucokinase: SH83_06535.
  alpha-D-Glucose <=> Dextrin. Dextrin + H2O <=> D-Glucose + Dextrin (R01791, EC 3.2.1.10). Catalysed by oligo-1,6-glucosidase: SH83_00810, SH83_00825, SH83_15040.
  alpha-D-Glucose 6-phosphate <=> alpha-D-Glucose. Protein N(pi)-phospho-L-histidine + D-Glucose <=> Protein histidine + alpha-D-Glucose 6-phosphate (R02738, EC 2.7.1.199). Catalysed by sugar PTS system EIIA component: SH83_03570, SH83_12590, SH83_14595.
  Uridine <=> Uracil. Uridine + H2O <=> Uracil + D-Ribose (R01080, EC 3.2.2.3, 3.2.2.8). Catalysed by pyrimidine-specific ribonucleoside hydrolase: SH83_14985.
  Cytidine <=> Cytosine. Cytidine + H2O <=> Cytosine + D-Ribose (R02137, EC 3.2.2.8). Catalysed by pyrimidine-specific ribonucleoside hydrolase: SH83_14985.
  CMP <=> Cytidine. ATP + Cytidine <=> ADP + CMP (R00513, EC 2.7.1.48). Catalysed by uridine kinase: SH83_06485.
  CMP <=> Cytidine. UTP + Cytidine <=> UDP + CMP (R00516). Catalysed by uridine kinase: SH83_06485.
  CMP <=> Cytidine. GTP + Cytidine <=> GDP + CMP (R00517, EC 2.7.1.48). Catalysed by uridine kinase: SH83_06485.
  CMP <=> Cytidine. dATP + Cytidine <=> dADP + CMP (R01548). Catalysed by uridine kinase: SH83_06485.
  CMP <=> Cytidine. dGTP + Cytidine <=> dGDP + CMP (R02091). Catalysed by uridine kinase: SH83_06485.
  CMP <=> Cytidine. dCTP + Cytidine <=> dCDP + CMP (R02371). Catalysed by uridine kinase: SH83_06485.
  CMP <=> Cytidine. dUTP + Cytidine <=> dUDP + CMP (R02372). Catalysed by uridine kinase: SH83_06485.
  CDP <=> CMP. ATP + CMP <=> ADP + CDP (R00512, EC 2.7.4.25). Catalysed by CMP/dCMP kinase: SH83_07800.
  dUDP <=> dUMP. ATP + dUMP <=> ADP + dUDP (R02098, EC 2.7.4.9). Catalysed by dTMP kinase: SH83_02780.
  dUMP <=> dCMP. dCMP + H2O <=> dUMP + Ammonia (R01663, EC 3.5.4.12). Catalysed by dCMP deaminase: SH83_09040.
  dUTP <=> UTP. UTP + Formate <=> dUTP + CO2 + H2O (R11635, EC 1.1.98.6). Catalysed by ribonucleoside-triphosphate reductase (formate): SH83_12305.
  CTP <=> dCTP. CTP + Formate <=> dCTP + CO2 + H2O (R11636, EC 1.1.98.6). Catalysed by ribonucleoside-triphosphate reductase (formate): SH83_12305.
  D-Serine <=> Pyruvate. D-Serine <=> Pyruvate + Ammonia (R00221, EC 4.3.1.18). Catalysed by D-serine dehydratase: SH83_11690.
  L-Serine <=> Dehydroalanine. L-Serine <=> Dehydroalanine + H2O (R00590, EC 4.3.1.17). Catalysed by L-serine dehydratase: SH83_02115, SH83_02120.
  L-Serine <=> 5,10-Methylenetetrahydromethanopterin. L-Serine + 5,6,7,8-Tetrahydromethanopterin <=> 5,10-Methylenetetrahydromethanopterin + Glycine + H2O (R09099, EC 2.1.2.1). Catalysed by glycine hydroxymethyltransferase: glyA.
  Chitobiose <=> N-Acetyl-D-glucosamine. Chitobiose + H2O <=> 2 N-Acetyl-D-glucosamine (R00022, EC 3.2.1.52). Catalysed by hexosaminidase: SH83_15125.
  Hydroxyproline <=> L-1-Pyrroline-3-hydroxy-5-carboxylate. Hydroxyproline + NAD+ <=> L-1-Pyrroline-3-hydroxy-5-carboxylate + NADH + H+ (R03291, EC 1.5.1.2). Catalysed by pyrroline-5-carboxylate reductase: SH83_02400.
  Hydroxyproline <=> L-1-Pyrroline-3-hydroxy-5-carboxylate. Hydroxyproline + NADP+ <=> L-1-Pyrroline-3-hydroxy-5-carboxylate + NADPH + H+ (R03293, EC 1.5.1.2). Catalysed by pyrroline-5-carboxylate reductase: SH83_02400.
  alpha-D-Ribose 1-phosphate <=> D-Ribose 5-phosphate (R01057, EC 5.4.2.2). Catalysed by phosphoglucomutase: SH83_03075.
  UMP <=> Uracil. UMP + Diphosphate <=> Uracil + 5-Phospho-alpha-D-ribose 1-diphosphate (R00966, EC 2.4.2.9). Catalysed by uracil phosphoribosyltransferase: SH83_10170; pyrimidine operon attenuation protein / uracil phosphoribosyltransferase: SH83_07405, SH83_11390.
  UMP <=> Uridine. UTP + Uridine <=> UDP + UMP (R00967). Catalysed by uridine kinase: SH83_06485.
  UMP <=> Uridine. GTP + Uridine <=> GDP + UMP (R00968, EC 2.7.1.48). Catalysed by uridine kinase: SH83_06485.
  UMP <=> Uridine. ITP + Uridine <=> IDP + UMP (R00970). Catalysed by uridine kinase: SH83_06485.
  UMP <=> Uridine. dGTP + Uridine <=> dGDP + UMP (R01880). Catalysed by uridine kinase: SH83_06485.
  UMP <=> Uridine. dTTP + Uridine <=> dTDP + UMP (R02097). Catalysed by uridine kinase: SH83_06485.
  UMP <=> Uridine. dCTP + Uridine <=> dCDP + UMP (R02327). Catalysed by uridine kinase: SH83_06485.
  UMP <=> Uridine. dUTP + Uridine <=> dUDP + UMP (R02332). Catalysed by uridine kinase: SH83_06485.
  Thiamin diphosphate <=> Thiamin monophosphate. Thiamin diphosphate + H2O <=> Thiamin monophosphate + Orthophosphate (R00615, EC 3.6.1.-). Catalysed by ribosome biogenesis GTPase / thiamine phosphate phosphatase: SH83_06745, SH83_07010.
  Thiamin diphosphate <=> Thiamin triphosphate. Thiamin diphosphate + ADP <=> Thiamin triphosphate + AMP (R11319, EC 2.7.4.3). Catalysed by adenylate kinase: SH83_04375.
  Inositol 1-phosphate <=> myo-Inositol. Inositol 1-phosphate + H2O <=> myo-Inositol + Orthophosphate (R01185, EC 3.1.3.25). Catalysed by myo-inositol-1(or 4)-monophosphatase: SH83_09105.
  myo-Inositol <=> 2,4,6/3,5-Pentahydroxycyclohexanone. myo-Inositol + NAD+ <=> 2,4,6/3,5-Pentahydroxycyclohexanone + NADH + H+ (R01183, EC 1.1.1.18). Catalysed by myo-inositol 2-dehydrogenase / D-chiro-inositol 1-dehydrogenase: SH83_14945, SH83_14950, SH83_14960, SH83_14970.
  2,4,6/3,5-Pentahydroxycyclohexanone <=> 3D-3,5/4-Trihydroxycyclohexane-1,2-dione. 2,4,6/3,5-Pentahydroxycyclohexanone <=> 3D-3,5/4-Trihydroxycyclohexane-1,2-dione + H2O (R02782, EC 4.2.1.44). Catalysed by inosose dehydratase: SH83_14955.
  Menaquinone <=> Menaquinol. Menaquinone + H+ + NADH <=> Menaquinol + NAD+ (R02964, EC 1.6.5.2). Catalysed by NAD(P)H dehydrogenase (quinone): SH83_13485.
  2-Polyprenyl-6-methoxy-1,4-benzoquinone <=> 2-Polyprenyl-3-methyl-6-methoxy-1,4-benzoquinone. 2-Polyprenyl-6-methoxy-1,4-benzoquinone + S-Adenosyl-L-methionine <=> 2-Polyprenyl-3-methyl-6-methoxy-1,4-benzoquinone + S-Adenosyl-L-homocysteine (R08774). Catalysed by demethylmenaquinone methyltransferase / 2-methoxy-6-polyprenyl-1,4-benzoquinol methylase: SH83_14225.
  Links Ubiquinol and Ubiquinone. 2 Ubiquinol + Oxygen + 4 H+ <=> 2 Ubiquinone + 2 H2O + 4 H+ (R11325, EC 7.1.1.7). Catalysed by cytochrome bd ubiquinol oxidase subunit I: SH83_04675; cytochrome bd ubiquinol oxidase subunit II: SH83_04680.
  L-Homocysteine <=> L-Methionine. S-Methyl-L-methionine + L-Homocysteine <=> 2 L-Methionine (R11063, EC 2.1.1.10). Catalysed by homocysteine S-methyltransferase: SH83_05440.
  meso-2,6-Diaminoheptanedioate <=> UDP-N-acetylmuramoyl-L-alanyl-gamma-D-glutamyl-meso-2,6-diaminopimelate. ATP + UDP-N-acetylmuramoyl-L-alanyl-D-glutamate + meso-2,6-Diaminoheptanedioate <=> ADP + Orthophosphate + UDP-N-acetylmuramoyl-L-alanyl-gamma-D-glutamyl-meso-2,6-diaminopimelate (R02788, EC 6.3.2.13). Catalysed by UDP-N-acetylmuramoyl-L-alanyl-D-glutamate--2,6-diaminopimelate ligase: SH83_04060.
  UDP-N-acetylmuramoyl-L-alanyl-gamma-D-glutamyl-meso-2,6-diaminopimelate <=> UDP-N-acetylmuramoyl-L-alanyl-D-glutamyl-6-carboxy-L-lysyl-D-alanyl-D-alanine. ATP + UDP-N-acetylmuramoyl-L-alanyl-gamma-D-glutamyl-meso-2,6-diaminopimelate + D-Alanyl-D-alanine <=> ADP + Orthophosphate + UDP-N-acetylmuramoyl-L-alanyl-D-glutamyl-6-carboxy-L-lysyl-D-alanyl-D-alanine (R04617, EC 6.3.2.10). Catalysed by UDP-N-acetylmuramoyl-tripeptide--D-alanyl-D-alanine ligase: SH83_02175.
  UDP-N-acetylmuramoyl-L-alanyl-D-glutamyl-6-carboxy-L-lysyl-D-alanyl-D-alanine <=> Undecaprenyl-diphospho-N-acetylmuramoyl-L-alanyl-D-glutamyl-meso-2,6-diaminopimeloyl-D-alanyl-D-alanine. UDP-N-acetylmuramoyl-L-alanyl-D-glutamyl-6-carboxy-L-lysyl-D-alanyl-D-alanine + di-trans,poly-cis-Undecaprenyl phosphate <=> UMP + Undecaprenyl-diphospho-N-acetylmuramoyl-L-alanyl-D-glutamyl-meso-2,6-diaminopimeloyl-D-alanyl-D-alanine (R05630, EC 2.7.8.13). Catalysed by phospho-N-acetylmuramoyl-pentapeptide-transferase: SH83_09305.
  Undecaprenyl-diphospho-N-acetylmuramoyl-L-alanyl-D-glutamyl-meso-2,6-diaminopimeloyl-D-alanyl-D-alanine <=> Undecaprenyl-diphospho-N-acetylmuramoyl-(N-acetylglucosamine)-L-alanyl-D-glutamyl-meso-2,6-diaminopimeloyl-D-alanyl-D-alanine. Undecaprenyl-diphospho-N-acetylmuramoyl-L-alanyl-D-glutamyl-meso-2,6-diaminopimeloyl-D-alanyl-D-alanine + UDP-N-acetyl-alpha-D-glucosamine <=> Undecaprenyl-diphospho-N-acetylmuramoyl-(N-acetylglucosamine)-L-alanyl-D-glutamyl-meso-2,6-diaminopimeloyl-D-alanyl-D-alanine + UDP (R05032, EC 2.4.1.227). Catalysed by UDP-N-acetylglucosamine--N-acetylmuramyl-(pentapeptide) pyrophosphoryl-undecaprenol N-acetylglucosamine transferase: SH83_09295.
  Sucrose <=> D-Glucose + D-Fructose. Sucrose + H2O <=> D-Fructose + D-Glucose (R00801, EC 3.2.1.10, 3.2.1.20, 3.2.1.26). Catalysed by oligo-1,6-glucosidase: SH83_00810, SH83_00825, SH83_15040; alpha-glucosidase: SH83_00735, SH83_13445, SH83_14655; beta-fructofuranosidase: SH83_00800.
  alpha,alpha'-Trehalose 6-phosphate <=> D-Glucose. H2O + alpha,alpha'-Trehalose 6-phosphate <=> D-Glucose + D-Glucose 6-phosphate (R00837, EC 3.2.1.93). Catalysed by trehalose-6-phosphate hydrolase: SH83_01110.
  L-Xylulose <=> L-Xylulose 1-phosphate. ATP + L-Xylulose <=> ADP + L-Xylulose 1-phosphate (R01902, EC 2.7.1.5). Catalysed by rhamnulokinase: SH83_14885.
  L-Xylulose 1-phosphate <=> Glycolaldehyde. L-Xylulose 1-phosphate <=> Glycerone phosphate + Glycolaldehyde (R01785, EC 4.1.2.19). Catalysed by rhamnulose-1-phosphate aldolase: SH83_14870.
  L-Arabinose <=> L-Ribulose (R01761, EC 5.3.1.4). Catalysed by L-arabinose isomerase: SH83_14750.
  O-Succinyl-L-homoserine <=> 2-Oxobutanoate. O-Succinyl-L-homoserine + H2O <=> 2-Oxobutanoate + Succinate + Ammonia (R00999, EC 2.5.1.48). Catalysed by cystathionine gamma-synthase: SH83_11130.
  O-Succinyl-L-homoserine <=> L-Homocysteine. O-Succinyl-L-homoserine + Hydrogen sulfide <=> L-Homocysteine + Succinate (R01288, EC 2.5.1.48). Catalysed by cystathionine gamma-synthase: SH83_11130.
  3-Hydroxyanthranilate <=> Cinnavalininate. 2 3-Hydroxyanthranilate + 4 Oxygen <=> Cinnavalininate + 2 Superoxide + 2 Hydrogen peroxide + 2 H+ (R02670, EC 1.11.1.6). Catalysed by catalase: SH83_14800.
  Nicotinate D-ribonucleotide <=> Nicotinate. Nicotinate D-ribonucleotide + Diphosphate + ADP + Orthophosphate <=> Nicotinate + 5-Phospho-alpha-D-ribose 1-diphosphate + ATP + H2O + H+ (R01724, EC 6.3.4.21). Catalysed by nicotinate phosphoribosyltransferase: SH83_02420, SH83_11670.
  Nicotinate D-ribonucleotide <=> Deamino-NAD+. Deamino-NAD+ + H2O <=> AMP + Nicotinate D-ribonucleotide (R03004, EC 3.6.1.22). Catalysed by NAD+ diphosphatase: SH83_13035.
  NAD+ <=> NADP+. ATP + NAD+ <=> ADP + NADP+ (R00104, EC 2.7.1.23). Catalysed by NAD+ kinase: SH83_09400.
  NAD+ <=> Nicotinamide. NAD+ + Histone N6-acetyl-L-lysine + H2O <=> Nicotinamide + Histone-L-lysine + O-Acetyl-ADP-ribose + H+ (R10633, EC 2.3.1.286). Catalysed by NAD-dependent protein deacetylase/lipoamidase: SH83_01980.
  NAD+ <=> Nicotinamide. NAD+ + Protein N6-acetyl-L-lysine + H2O <=> Nicotinamide + Protein lysine + O-Acetyl-ADP-ribose + H+ (R10634, EC 2.3.1.286). Catalysed by NAD-dependent protein deacetylase/lipoamidase: SH83_01980.
  dGDP <=> dGTP. dGTP + Pyruvate <=> dGDP + Phosphoenolpyruvate (R01858, EC 2.7.1.40). Catalysed by pyruvate kinase: SH83_07860.
  dGDP <=> dGMP. ATP + dGMP <=> ADP + dGDP (R02090, EC 2.7.4.8). Catalysed by guanylate kinase: SH83_03510, SH83_06705.
  dCDP <=> dCMP. ATP + dCMP <=> ADP + dCDP (R01665, EC 2.7.4.25). Catalysed by CMP/dCMP kinase: SH83_07800.
  L-Alanine <=> D-Alanine (R00401, EC 5.1.1.1). Catalysed by alanine racemase: SH83_02190.
  Indole <=> L-Tryptophan. L-Serine + Indole <=> L-Tryptophan + H2O (R00674, EC 4.2.1.20). Catalysed by tryptophan synthase alpha chain: SH83_06895; tryptophan synthase beta chain: SH83_06890.
  Pyridoxamine phosphate <=> Pyridoxamine. ATP + Pyridoxamine <=> ADP + Pyridoxamine phosphate (R02493, EC 2.7.1.35). Catalysed by pyridoxine kinase: SH83_03500.
  D-Gluconic acid <=> 6-Phospho-D-gluconate. ATP + D-Gluconic acid <=> ADP + 6-Phospho-D-gluconate (R01737, EC 2.7.1.12). Catalysed by gluconokinase: SH83_05195.
  O-Phospho-L-serine <=> L-Cysteine. O-Phospho-L-serine + Hydrogen sulfide <=> L-Cysteine + Orthophosphate (R07274, EC 2.5.1.47). Catalysed by cysteine synthase: SH83_01080.
  Thymidine <=> dTMP. ATP + Thymidine <=> ADP + dTMP (R01567, EC 2.7.1.21). Catalysed by thymidine kinase: SH83_10195.
  Biotin <=> Biotinyl-5'-AMP. ATP + Biotin <=> Diphosphate + Biotinyl-5'-AMP (R01074, EC 6.3.4.15). Catalysed by BirA family transcriptional regulator, biotin operon repressor / biotin---[acetyl-CoA-carboxylase] ligase: SH83_01475, SH83_03465.
  Biotinyl-5'-AMP <=> Holo-[carboxylase]. Biotinyl-5'-AMP + Apo-[carboxylase] <=> AMP + Holo-[carboxylase] (R05145, EC 6.3.4.15). Catalysed by BirA family transcriptional regulator, biotin operon repressor / biotin---[acetyl-CoA-carboxylase] ligase: SH83_01475, SH83_03465.
  HCO3- <=> CO2. HCO3- + H+ <=> CO2 + H2O (R10092, EC 4.2.1.1). Catalysed by carbonic anhydrase: SH83_11510.
  Starch <=> Dextrin. Starch <=> Dextrin + Maltose (R02112, EC 3.2.1.1, 3.2.1.133). Catalysed by alpha-amylase: SH83_00760; cyclomaltodextrinase / maltogenic alpha-amylase / neopullulanase: SH83_11605.
  Cyclomaltodextrin <=> Maltodextrin. Cyclomaltodextrin + H2O <=> Maltodextrin (R03122, EC 3.2.1.54). Catalysed by cyclomaltodextrinase / maltogenic alpha-amylase / neopullulanase: SH83_11605.
  Maltodextrin <=> Maltose. Maltodextrin + H2O <=> Maltose (R11262, EC 3.2.1.1, 3.2.1.133). Catalysed by alpha-amylase: SH83_00760; cyclomaltodextrinase / maltogenic alpha-amylase / neopullulanase: SH83_11605.
  Maltose <=> D-Glucose. Maltose + H2O <=> 2 D-Glucose (R00028, EC 3.2.1.20). Catalysed by alpha-glucosidase: SH83_00735, SH83_13445, SH83_14655.
  Maltose <=> D-Glucose. Maltose + Orthophosphate <=> D-Glucose + beta-D-Glucose 1-phosphate (R01555, EC 2.4.1.8). Catalysed by maltose phosphorylase: SH83_00770, SH83_07195.
  Tetrahydrobiopterin <=> 7,8-Dihydrobiopterin. Tetrahydrobiopterin + NADP+ <=> 7,8-Dihydrobiopterin + NADPH + H+ (R11765, EC 1.5.1.3). Catalysed by dihydrofolate reductase: SH83_07745.
  Naringenin 7-O-beta-D-glucoside <=> Naringin. Naringin + H2O <=> Naringenin 7-O-beta-D-glucoside + beta-L-Rhamnose (R13064, EC 3.2.1.40). Catalysed by alpha-L-rhamnosidase: SH83_14370, SH83_14380.
  Reduced FMN <=> FMN. Reduced FMN + NADP+ <=> FMN + NADPH + H+ (R05706, EC 1.5.1.38). Catalysed by FMN reductase (NADPH): SH83_03360.
  2-Hydroxyhepta-2,4-dienedioate <=> 2,4-Dihydroxyhept-2-enedioate. 2-Hydroxyhepta-2,4-dienedioate + H2O <=> 2,4-Dihydroxyhept-2-enedioate (R06897, EC 4.2.1.-). Catalysed by 2-oxo-hept-3-ene-1,7-dioate hydratase: SH83_15225.
  2-Oxohept-3-enedioate <=> 2,4-Dihydroxyhept-2-enedioate. 2-Oxohept-3-enedioate + H2O <=> 2,4-Dihydroxyhept-2-enedioate (R04132, EC 4.2.1.-). Catalysed by 2-oxo-hept-3-ene-1,7-dioate hydratase: SH83_15225.
  Molybdoenzyme molybdenum cofactor <=> Guanylyl molybdenum cofactor. Molybdoenzyme molybdenum cofactor + GTP <=> Guanylyl molybdenum cofactor + Diphosphate (R11581, EC 2.7.7.77). Catalysed by molybdenum cofactor guanylyltransferase: SH83_06175.
  Propanoate <=> Propanoyl phosphate. ATP + Propanoate <=> ADP + Propanoyl phosphate (R01353, EC 2.7.2.1). Catalysed by acetate kinase: SH83_00895, SH83_01335, SH83_09635.
  D-Tagatose 6-phosphate <=> D-Tagatose 1,6-bisphosphate. D-Tagatose 6-phosphate + ATP <=> D-Tagatose 1,6-bisphosphate + ADP (R03236, EC 2.7.1.11). Catalysed by 6-phosphofructokinase 1: SH83_07865.
  D-Tagatose 6-phosphate <=> D-Tagatose 1,6-bisphosphate. CTP + D-Tagatose 6-phosphate <=> CDP + D-Tagatose 1,6-bisphosphate (R03237, EC 2.7.1.11). Catalysed by 6-phosphofructokinase 1: SH83_07865.
  D-Tagatose 6-phosphate <=> D-Tagatose 1,6-bisphosphate. UTP + D-Tagatose 6-phosphate <=> UDP + D-Tagatose 1,6-bisphosphate (R03238, EC 2.7.1.11). Catalysed by 6-phosphofructokinase 1: SH83_07865.
  D-Tagatose 6-phosphate <=> D-Tagatose 1,6-bisphosphate. ITP + D-Tagatose 6-phosphate <=> IDP + D-Tagatose 1,6-bisphosphate (R03239, EC 2.7.1.11). Catalysed by 6-phosphofructokinase 1: SH83_07865.
  myo-Inositol 4-phosphate <=> myo-Inositol. myo-Inositol 4-phosphate + H2O <=> myo-Inositol + Orthophosphate (R01186, EC 3.1.3.25). Catalysed by myo-inositol-1(or 4)-monophosphatase: SH83_09105.
  Glycerone <=> Glycerone phosphate. Phosphoenolpyruvate + Glycerone <=> Pyruvate + Glycerone phosphate (R01012, EC 2.7.1.121). Catalysed by phosphoenolpyruvate---glycerone phosphotransferase subunit DhaK: SH83_00705; phosphoenolpyruvate---glycerone phosphotransferase subunit DhaL: SH83_00710; phosphoenolpyruvate---glycerone phosphotransferase subunit DhaM: SH83_00715.
  3,4-Dihydroxymandelaldehyde <=> 3,4-Dihydroxyphenylethyleneglycol. 3,4-Dihydroxyphenylethyleneglycol + NAD+ <=> 3,4-Dihydroxymandelaldehyde + NADH + H+ (R04880, EC 1.1.1.1). Catalysed by acetaldehyde dehydrogenase / alcohol dehydrogenase: SH83_15205.
  3'-Phosphoadenylyl sulfate <=> Adenylyl sulfate. 3'-Phosphoadenylyl sulfate + H2O <=> Adenylyl sulfate + Orthophosphate (R00508, EC 3.1.3.7). Catalysed by bifunctional oligoribonuclease and PAP phosphatase NrnA: SH83_05725, SH83_09800.
  Galactitol <=> Galactitol 1-phosphate. Galactitol + Protein N(pi)-phospho-L-histidine <=> Galactitol 1-phosphate + Protein histidine (R05570, EC 2.7.1.200). Catalysed by galactitol PTS system EIIA component: SH83_14725, SH83_14915; galactitol PTS system EIIB component: SH83_14720, SH83_14920; galactitol PTS system EIIC component: gatC (SH83_14715), SH83_14925.
  D-Galactose <=> D-Tagatose (R13545, EC 5.3.1.4). Catalysed by L-arabinose isomerase: SH83_14750.
  UDP-L-arabinose <=> UDP-L-arabinofuranose (R09009, EC 5.4.99.9). Catalysed by UDP-galactopyranose mutase: SH83_05070.
  Lactose <=> alpha-D-Glucose + D-Galactose. Lactose + H2O <=> alpha-D-Glucose + D-Galactose (R01678, EC 3.2.1.23). Catalysed by beta-galactosidase: SH83_14425, SH83_14430.
  Raffinose <=> Sucrose. Raffinose + H2O <=> D-Galactose + Sucrose (R01103, EC 3.2.1.22). Catalysed by alpha-galactosidase: SH83_00790, SH83_14435.
  Raffinose <=> Melibiose. Raffinose + H2O <=> Melibiose + D-Fructose (R02410, EC 3.2.1.26). Catalysed by beta-fructofuranosidase: SH83_00800.
  Melibiose <=> D-Glucose. Melibiose + H2O <=> D-Galactose + D-Glucose (R01101, EC 3.2.1.22). Catalysed by alpha-galactosidase: SH83_00790, SH83_14435.
  Stachyose <=> D-Gal alpha 1->6D-Gal alpha 1->6D-Glucose. Stachyose + H2O <=> D-Gal alpha 1->6D-Gal alpha 1->6D-Glucose + D-Fructose (R03635, EC 3.2.1.26). Catalysed by beta-fructofuranosidase: SH83_00800.
  D-Gal alpha 1->6D-Gal alpha 1->6D-Glucose <=> D-Galactose. D-Gal alpha 1->6D-Gal alpha 1->6D-Glucose + H2O <=> D-Galactose + Melibiose (R05549, EC 3.2.1.22). Catalysed by alpha-galactosidase: SH83_00790, SH83_14435.
  Raffinose <=> Stachyose. Stachyose + H2O <=> Raffinose + D-Galactose (R03634, EC 3.2.1.22). Catalysed by alpha-galactosidase: SH83_00790, SH83_14435.
  sn-Glycerol 3-phosphate <=> Glycerone phosphate. sn-Glycerol 3-phosphate + NAD+ <=> Glycerone phosphate + NADH + H+ (R00842, EC 1.1.1.94). Catalysed by glycerol-3-phosphate dehydrogenase (NAD(P)+): SH83_03000.
  sn-Glycerol 3-phosphate <=> Glycerone phosphate. sn-Glycerol 3-phosphate + NADP+ <=> Glycerone phosphate + NADPH + H+ (R00844, EC 1.1.1.94). Catalysed by glycerol-3-phosphate dehydrogenase (NAD(P)+): SH83_03000.

This pathway is Metabolic pathways - Lactiplantibacillus plantarum B21.
KEGG pathway lpb01100
